One subsystem of AGORA2 Campylobacter jejuni subsp jejuni PT14, a genome-scale metabolic model of Campylobacter jejuni subsp jejuni PT14, version 2.01: 15 reactions and 10 genes.

reaction | equation | compartment | EC | gene rule | PMID
Gamma-Coniceine reductase | gamma-Coniceine + NADPH ⇌ Coniine + NADP+ | cytosol | - | WP_002851452.1 | -
hydroxycinnamoyl-CoA:anthocyanidin 3,5-diglucoside 5-O-glucoside-6-O-hydroxycinnamoyltransferase | Caffeoyl-CoA + Pelargonidin 3,5-di-beta-D-glucoside ⇌ CoA + H+ + Pelargonidin 3-glucoside 5-caffeoylglucoside | cytosol | - | A911_RS04050 | -
hydroxycinnamoyl-CoA:anthocyanidin 3,5-diglucoside 5-O-glucoside-6-O-hydroxycinnamoyltransferase | Caffeoyl-CoA + Delphinidin 3,5-diglucoside ⇌ CoA + Delphinidin 3-glucoside 5-caffoyl-glucoside + H+ | cytosol | - | A911_RS04050 | -
hydroxycinnamoyl-CoA:anthocyanidin 3,5-diglucoside 5-O-glucoside-6-O-hydroxycinnamoyltransferase | 4-coumaroyl-CoA(4-) + Pelargonidin 3,5-di-beta-D-glucoside ⇌ Pelargonidin 3-O-beta-D-glucoside 5-O-(6-coumaroyl-beta-D-glucoside) + CoA | cytosol | - | A911_RS04050 | -
hydroxycinnamoyl-CoA:anthocyanidin 3,5-diglucoside 5-O-glucoside-6-O-hydroxycinnamoyltransferase | 4-coumaroyl-CoA(4-) + Delphinidin 3,5-diglucoside ⇌ Delphinidin 3-O-beta-D-glucoside 5-O-(6-coumaroyl-beta-D-glucoside) + CoA | cytosol | - | A911_RS04050 | -
hydroxycinnamoyl-CoA:anthocyanidin 3,5-diglucoside 5-O-glucoside-6-O-hydroxycinnamoyltransferase | Caffeoyl-CoA + Cyanin ⇌ Cyanidin 3-glucoside 5-caffeoylglucoside + CoA + H+ | cytosol | - | A911_RS04050 | -
hydroxycinnamoyl-CoA:anthocyanidin 3,5-diglucoside 5-O-glucoside-6-O-hydroxycinnamoyltransferase | 4-coumaroyl-CoA(4-) + Cyanin ⇌ Cyanidin 3-O-beta-D-glucoside 5-O-(6-coumaroyl-beta-D-glucoside) + CoA | cytosol | - | A911_RS04050 | -
Malonyl-CoA:anthranilate N-malonyltransferase | anthranilate + Malonyl-CoA ⇌ CoA + N-Malonylanthranilate | cytosol | - | A911_RS07870 or WP_002851311.1 | -
S-adenosyl-L-methionine:16-methoxy-2,3-dihydro-3-hydroxytabersonine N-methyltransferase | 16-Methoxy-2,3-dihydro-3-hydroxytabersonine + S-Adenosyl-L-methionine ⇌ S-Adenosyl-L-homocysteine + Deacetoxyvindoline + H+ | cytosol | - | A911_RS01440 or WP_002783229.1 | -
S-Adenosyl-L-methionine:5,7,4-trihydroxyflavone 4-O-methyltransferase | S-Adenosyl-L-methionine + Apigenin ⇌ Acacetin + S-Adenosyl-L-homocysteine + H+ | cytosol | - | A911_RS05840 | -
(R)-mandelate:NAD+ 2-oxidoreductase | NAD+ + (R)-Mandelate ⇌ Benzoylformate + H+ + NADH | cytosol | - | A911_RS05050 or WP_002890030.1 | -
(R)-(+)-Citronellal:NAD+ Oxidoreductase | H2O + NAD+ + (R)-(+)-Citronellal ⇌ Citronellate + 2 H+ + NADH | cytosol | - | A911_RS05050 or WP_002890030.1 | -
(S)-(-)-Citronellal:NAD+ Oxidoreductase | H2O + NAD+ + (S)-3,7-Dimethyloct-6-enal ⇌ Citronellate + 2 H+ + NADH | cytosol | - | A911_RS05050 or WP_002890030.1 | -
violaxanthin-neoxanthin isomerase (epoxide-opening) | Violaxanthin ⇌ Neoxanthin | cytosol | - | WP_002852934.1 | -
violaxanthin-neoxanthin isomerase (epoxide-opening) | 9-cis-Neoxanthin ⇌ 9-cis-Violaxanthin | cytosol | - | WP_002852934.1 | -

Subsystem: Flavonoid, isoflavonoid, and polyphenol metabolism